A KEGG organism pathway
Organism: Corynebacterium ulcerans 0102 (Prokaryotes > Bacteria > Actinomycetota > Corynebacterium)
The steps and any description are KEGG's general ones. This genome's genes are matched to them by orthology.

Reaction sequence 1
1. L-Aspartate => 4-Phospho-L-aspartate. ATP + L-Aspartate <=> ADP + 4-Phospho-L-aspartate (R00480, EC 2.7.2.4). Catalysed by aspartate kinase: lysC (CULC0102_0260).
2. 4-Phospho-L-aspartate => L-Aspartate 4-semialdehyde. L-Aspartate 4-semialdehyde + Orthophosphate + NADP+ <=> 4-Phospho-L-aspartate + NADPH + H+ (R02291, EC 1.2.1.11). Catalysed by aspartate-semialdehyde dehydrogenase: asd (CULC0102_0262).
3. L-Aspartate 4-semialdehyde <=> L-Homoserine. L-Homoserine + NAD+ <=> L-Aspartate 4-semialdehyde + NADH + H+ (R01773, EC 1.1.1.3). Catalysed by homoserine dehydrogenase: hom (CULC0102_0992). Alternatively: L-Homoserine + NADP+ <=> L-Aspartate 4-semialdehyde + NADPH + H+ (R01775, EC 1.1.1.3). Catalysed by homoserine dehydrogenase: hom.
4. L-Homoserine => O-Phospho-L-homoserine. ATP + L-Homoserine <=> ADP + O-Phospho-L-homoserine (R01771, EC 2.7.1.39). Catalysed by homoserine kinase: thrB (CULC0102_0993).
5. O-Phospho-L-homoserine => L-Threonine. O-Phospho-L-homoserine + H2O <=> L-Threonine + Orthophosphate (R01466, EC 4.2.3.1). Catalysed by threonine synthase: thrC (CULC0102_1697).

Reaction sequence 2
1. 3-Phospho-D-glycerate <=> 3-Phosphonooxypyruvate. 3-Phospho-D-glycerate + NAD+ <=> 3-Phosphonooxypyruvate + NADH + H+ (R01513, EC 1.1.1.95). Catalysed by D-3-phosphoglycerate dehydrogenase / 2-oxoglutarate reductase: serA (CULC0102_1059).
2. 3-Phosphonooxypyruvate <=> O-Phospho-L-serine. O-Phospho-L-serine + 2-Oxoglutarate <=> 3-Phosphonooxypyruvate + L-Glutamate (R04173, EC 2.6.1.52). Catalysed by phosphoserine aminotransferase: serC (CULC0102_0755).
3. O-Phospho-L-serine => L-Serine. O-Phospho-L-serine + H2O <=> L-Serine + Orthophosphate (R00582, EC 3.1.3.3). Catalysed by phosphoserine phosphatase: serB (CULC0102_1880).

Reaction sequence 3
1. Choline => Betaine aldehyde. Choline + Acceptor <=> Betaine aldehyde + Reduced acceptor (R01025, EC 1.1.99.1). Catalysed by choline dehydrogenase: betA (CULC0102_2005).
2. Betaine aldehyde => Betaine. Betaine aldehyde + NAD+ + H2O <=> Betaine + NADH + 2 H+ (R02565, EC 1.2.1.8). Catalysed by betaine-aldehyde dehydrogenase: gbsA (CULC0102_2003). Alternatively: Betaine aldehyde + NADP+ + H2O <=> Betaine + NADPH + 2 H+ (R02566, EC 1.2.1.8). Catalysed by betaine-aldehyde dehydrogenase: gbsA.

Reaction sequence 4
1. Glycine + Lipoylprotein <=> [Protein]-S8-aminomethyldihydrolipoyllysine + CO2 (R03425, EC 1.4.4.2). Catalysed by glycine cleavage system P protein (glycine dehydrogenase): gcvP (CULC0102_1674).
2. [Protein]-S8-aminomethyldihydrolipoyllysine + Tetrahydrofolate <=> Dihydrolipoylprotein + 5,10-Methylenetetrahydrofolate + Ammonia (R04125, EC 2.1.2.10). Catalysed by glycine cleavage system T protein (aminomethyltransferase): gcvT (CULC0102_1675).
3. Dihydrolipoylprotein => Lipoylprotein. Dihydrolipoylprotein + NAD+ <=> Lipoylprotein + NADH + H+ (R03815, EC 1.8.1.4). Catalysed by dihydrolipoyl dehydrogenase: lpd (CULC0102_0333).
4. From the substrate of step 2: Glycine + Tetrahydrofolate => Ammonia + 5,10-Methylenetetrahydrofolate. Glycine + Tetrahydrofolate + NAD+ <=> 5,10-Methylenetetrahydrofolate + Ammonia + CO2 + NADH + H+ (R01221, EC 1.4.1.27). Catalysed by glycine cleavage system P protein (glycine dehydrogenase): gcvP; dihydrolipoyl dehydrogenase: lpd; glycine cleavage system T protein (aminomethyltransferase): gcvT; glycine cleavage system H protein: gcvH (CULC0102_1676).

Further reactions
  Glycine <=> L-Serine. 5,10-Methylenetetrahydrofolate + Glycine + H2O <=> Tetrahydrofolate + L-Serine (R00945, EC 2.1.2.1). Catalysed by glycine hydroxymethyltransferase: glyA (CULC0102_0883).
  L-Serine => Pyruvate. L-Serine <=> Pyruvate + Ammonia (R00220, EC 4.3.1.17, 4.3.1.19). Catalysed by L-serine dehydratase: sdaA1 (CULC0102_0459), sdaA2 (CULC0102_1387); threonine dehydratase: ilvA (CULC0102_1610).
  L-Serine + L-Homocysteine => L-Cystathionine. L-Serine + L-Homocysteine <=> L-Cystathionine + H2O (R01290, EC 4.2.1.22). Catalysed by cystathionine beta-synthase: CULC0102_0772.
  L-Threonine => 2-Oxobutanoate. L-Threonine <=> 2-Oxobutanoate + Ammonia (R00996, EC 4.3.1.19). Catalysed by threonine dehydratase: ilvA.
  L-Serine => L-Cysteine. L-Serine + Hydrogen sulfide <=> L-Cysteine + H2O (R00891, EC 4.2.1.22). Catalysed by cystathionine beta-synthase: CULC0102_0772.
  L-Serine => L-Tryptophan. L-Serine + Indoleglycerol phosphate <=> L-Tryptophan + D-Glyceraldehyde 3-phosphate + H2O (R02722, EC 4.2.1.20). Catalysed by tryptophan synthase alpha chain: trpA (CULC0102_2329); tryptophan synthase beta chain: trpB (CULC0102_2328).
  D-Glycerate => 2-Phospho-D-glycerate. D-Glycerate + ATP <=> 2-Phospho-D-glycerate + ADP (R08572, EC 2.7.1.165). Catalysed by glycerate 2-kinase: CULC0102_1578.
  2-Phospho-D-glycerate <=> 3-Phospho-D-glycerate (R01518, EC 5.4.2.11). Catalysed by 2,3-bisphosphoglycerate-dependent phosphoglycerate mutase: gpmA (CULC0102_0351).

Name of this pathway: Glycine, serine and threonine metabolism - Corynebacterium ulcerans 0102
KEGG pathway cue00260
Class: Metabolism > Amino acid metabolism

Modules complete in this genome
  Serine biosynthesis, glycerate-3P => serine (M00020)
  Threonine biosynthesis, aspartate => homoserine => threonine (M00018)
  Betaine biosynthesis, choline => betaine (M00555)
  Glycine cleavage system (M00621)
